One subsystem of KBase model GCF_000014345.1, a genome-scale metabolic model of Rickettsia canadensis str. McKiel: 11 reactions and 9 genes.
The model file names no subsystems; reactions are grouped by the subsystem or pathway that their identifiers have in BiGG, VMH, KEGG or MetaCyc, so a group may be only a fragment of its pathway.

reaction | equation | compartment | EC | gene rule | PMID
(S)-malate:NAD+ oxidoreductase | NAD + L-Malate ⇌ NADH + Oxaloacetate + H+ | cytosol | 1.1.1.299, 1.1.1.37 | A1E_RS03175 | -
acetyl-CoA:oxaloacetate C-acetyltransferase (thioester-hydrolysing) | H2O + Acetyl-CoA + Oxaloacetate → CoA + H+ + Citrate | cytosol | 2.3.3.1, 2.3.3.16, 2.3.3.3 | A1E_RS04825 | -
citrate hydro-lyase (cis-aconitate-forming) | Citrate ⇌ H2O + cis-Aconitate | cytosol | 4.2.1.3, 4.2.1.4 | A1E_RS04560 | -
isocitrate hydro-lyase (cis-aconitate-forming) | Isocitrate ⇌ H2O + cis-Aconitate | cytosol | 4.2.1.3 | A1E_RS04560 | -
Succinate:CoA ligase (ADP-forming) | ATP + CoA + Succinate ⇌ ADP + Phosphate + Succinyl-CoA | cytosol | 6.2.1.5 | A1E_RS02850 and A1E_RS02845 | -
succinyl-CoA:enzyme N6-(dihydrolipoyl)lysine S-succinyltransferase | Succinyl-CoA + Dihydrolipoamide ⇌ CoA + S-Succinyldihydrolipoamide | cytosol | 2.3.1.61 | A1E_RS00885 | -
3-Carboxy-1-hydroxypropyl-ThPP:lipoamde | Lipoamide + 3-Carboxy-1-hydroxypropyl-ThPP ⇌ TPP + S-Succinyldihydrolipoamide | cytosol | 1.2.4.2 | A1E_RS00880 | -
2-Oxoglutarate:Thiamin diphosphate 2-oxidoreductase(decarboxylating | 2-Oxoglutarate + TPP + H+ → CO2 + 3-Carboxy-1-hydroxypropyl-ThPP | cytosol | 1.2.4.2 | A1E_RS00880 | -
(S)-malate hydro-lyase (fumarate-forming) | L-Malate ⇌ H2O + Fumarate | cytosol | 4.2.1.2 | A1E_RS03950 | -
Isocitrate:NADP+ oxidoreductase (decarboxylating) | NADP + Isocitrate ⇌ NADPH + H+ + Oxalosuccinate | cytosol | 1.1.1.42 | A1E_RS01425 | -
oxalosuccinate carboxy-lyase (2-oxoglutarate-forming) | H+ + Oxalosuccinate → CO2 + 2-Oxoglutarate | cytosol | 1.1.1.42, 4.1.1.- | A1E_RS01425 | -

Subsystem: Citrate cycle (TCA cycle)